Cofactor and Prosthetic Group Biosynthesis in Pimelobacter simplex
Subsystem of KBase model GCF_000785495.1, a genome-scale metabolic model of Pimelobacter simplex. It holds 5 reactions and 9 genes.
The model file names no subsystems; reactions are grouped by the subsystem or pathway that their identifiers have in BiGG, VMH, KEGG or MetaCyc, so a group may be only a fragment of its pathway.

reaction | equation | compartment | EC | gene rule | PMID
rxn08180_c0: Biotin synthase | S-Adenosyl-L-methionine + S + Dethiobiotin => L-Methionine + H+ + BIOT + 5'-Deoxyadenosine | cytosol | 2.8.1.6 | bioB [KR76_RS18685] | -
rxn05293_c0: 2C-methyl-D-erythritol 2,4 cyclodiphosphate dehydratase | NADH + H+ + 2-C-methyl-D-erythritol2-4-cyclodiphosphate => H2O + NAD + 1-Hydroxy-2-methyl-2-butenyl 4-diphosphate | cytosol | - | ispG [KR76_RS10680] | -
rxn09310_c0: thiazole phosphate synthesis | ATP + L-Tyrosine + L-Cysteine + 1-deoxy-D-xylulose5-phosphate => H2O + CO2 + PPi + AMP + L-Alanine + 2 H+ + 4-Methyl-5--2-phosphoethyl-thiazole + 4-Hydroxy-benzylalcohol | cytosol | - | moeZ [KR76_RS09250] and KR76_RS19405 and KR76_RS12015 and KR76_RS10910 and KR76_RS13385 and KR76_RS06360 | -
rxn04046_c0: Cobalt-precorrin-2 C(20)-methyltransferase | S-Adenosyl-L-methionine + 2 H+ + Cobalt-precorrin 2 <=> S-Adenosyl-homocysteine + Cobalt-precorrin 3 | cytosol | 2.1.1.151 | cobJ [KR76_RS17050] | -
rxn10094_c0: S-adenosylmethione:2-demethylmenaquinone methyltransferase | S-Adenosyl-L-methionine + 2-Demethylmenaquinone 8 => S-Adenosyl-homocysteine + H+ + Menaquinone 8 | cytosol | - | - | -